A KEGG organism pathway
Organism: Halomonas sp. A3H3 (Prokaryotes > Bacteria > other Gammaproteobacteria > Halomonas)
Projected from a reference pathway through KEGG orthologs, so not all of it need apply to this organism.
Only part of this genome's gene assignments is listed here.

[Reactions]
- 3,4-Dihydroxybenzoate => 3-Carboxy-cis,cis-muconate. 3,4-Dihydroxybenzoate + Oxygen <=> 3-Carboxy-cis,cis-muconate (R01631, EC 1.13.11.3). Catalysed by protocatechuate 3,4-dioxygenase, alpha subunit: pcaG (HALA3H3_370016); protocatechuate 3,4-dioxygenase, beta subunit: pcaH (HALA3H3_370015).
- Salicylate => Catechol. Salicylate + Oxygen + NADH + H+ <=> Catechol + CO2 + NAD+ + H2O (R00818, EC 1.14.13.1). Catalysed by salicylate hydroxylase: nahG (HALA3H3_380005).
- 1-Hydroxy-2-naphthoate <=> Naphthalene-1,2-diol. 1-Hydroxy-2-naphthoate + NADH + H+ + Oxygen <=> Naphthalene-1,2-diol + CO2 + NAD+ + H2O (R05632, EC 1.14.13.1). Catalysed by salicylate hydroxylase: nahG.

The pathway described above: Polycyclic aromatic hydrocarbon degradation - Halomonas sp. A3H3
KEGG pathway haah00624
Class: Metabolism > Xenobiotics biodegradation and metabolism
